Pentose phosphate pathway in Anaerotruncus sp. G3(2012)
Subsystem of Anaerotruncus_sp__G3(2012)_SEED_model (LuisSoares/MMinte), a genome-scale metabolic model of Anaerotruncus sp. G3(2012). It holds 7 reactions and 15 genes.
The model file names no subsystems; reactions are grouped by the subsystem or pathway that their identifiers have in BiGG, VMH, KEGG or MetaCyc, so a group may be only a fragment of its pathway.

reaction | equation | compartment | EC | gene rule | PMID
D gluconate hydro lyase 2 dehydro 3 deoxy D gluconate forming | GLCN -> H2O + 2-keto-3-deoxygluconate | cytosol_0 | 4.2.1.140, 4.2.1.39 | RefSeq.1235835.3.ASTA01000065.CDS.1442.2962.rev | -
2 dehydro 3 deoxy D gluconate 6 phosphate D glyceraldehyde 3 phosphate lyase | 2-Keto-3-deoxy-6-phosphogluconate <-> Pyruvate + Glyceraldehyde3-phosphate | cytosol_0 | 4.1.2.-, 4.1.2.14 | fig|1235835.3.peg.3304 and fig|1235835.3.peg.3304 | -
Sedoheptulose 7 phosphate D glyceraldehyde 3 phosphate glycolaldehyde transferase | Glyceraldehyde3-phosphate + Sedoheptulose7-phosphate <-> ribose-5-phosphate + D-Xylulose5-phosphate | cytosol_0 | 2.2.1.1 | (fig|1235835.3.peg.1137 or fig|1235835.3.peg.1120) or (fig|1235835.3.peg.1119 or fig|1235835.3.peg.1136) | -
D ribose 5 phosphate aldose ketose isomerase | ribose-5-phosphate <-> D-Ribulose5-phosphate | cytosol_0 | 5.3.1.6 | fig|1235835.3.peg.3294 | -
D-Ribulose-5-phosphate 3-epimerase | D-Ribulose5-phosphate <-> D-Xylulose5-phosphate | cytosol_0 | 5.1.3.1 | (RefSeq.1235835.3.ASTA01000014.CDS.64383.65051.fwd or fig|1235835.3.peg.562) or (fig|1235835.3.peg.917 or RefSeq.1235835.3.ASTA01000018.CDS.22714.23268.rev or fig|1235835.3.peg.268 or RefSeq.1235835.3.ASTA01000006.CDS.32593.33171.rev) | -
ATP D ribose 5 phosphate diphosphotransferase | ATP + ribose-5-phosphate <-> AMP + H+ + PRPP | cytosol_0 | 2.7.6.1 | fig|1235835.3.peg.3339 | -
ATP R glycerate 2 phosphotransferase | ATP + Glycerate <-> ADP + H+ + 2-Phospho-D-glycerate | cytosol_0 | 2.7.1.-, 2.7.1.165, 2.7.1.31 | fig|1235835.3.peg.3269 | -